EMBL GEMs Staphylococcus warneri SG1: Methylglyoxal Metabolism
Organism: Staphylococcus warneri SG1
5 reactions and 5 genes.
The model file names no subsystems; reactions are grouped by the subsystem or pathway that their identifiers have in BiGG, VMH, KEGG or MetaCyc, so a group may be only a fragment of its pathway.

reaction | equation | compartment | EC | gene rule | PMID
Hydroxyacylglutathione hydrolase | H2O + (R)-S-Lactoylglutathione → Reduced glutathione + H+ + D-Lactate | cytosol | 3.1.2.6 | D3P10_RS06320 | -
Lacaldehyde reductase (R-propane-1,2-diol forming) | H+ + D-Lactaldehyde + NADH ⇌ (R)-Propane-1,2-diol + NAD+ | cytosol | 1.1.1.77 | - | -
Methylglyoxal synthase | Dihydroxyacetone phosphate → Methylglyoxal + Phosphate | cytosol | 4.2.3.3 | D3P10_RS10345 (can also be spontaneous) | -
Aldose reductase (methylglyoxal) | H+ + Methylglyoxal + NADPH → Acetol + NADP+ | cytosol | 1.1.1.- | WP_002467157.1 or D3P10_RS10445 | -
L-Lactaldehyde:NADP+ 1-oxidoreductase | H+ + Methylglyoxal + NADPH → L-Lactaldehyde + NADP+ | cytosol | 1.2.1.49 | WP_002466584.1 | -

Genes: WP_002467157.1, D3P10_RS10445, D3P10_RS06320, WP_002466584.1, D3P10_RS10345